AGORA2 Escherichia coli KTE35: Flavonoid, isoflavonoid, and polyphenol metabolism
Organism: Escherichia coli KTE35
23 reactions and 20 genes.

reaction | equation | compartment | EC | gene rule | PMID
S-Adenosyl-L-methionine:zymosterol C-methyltransferase | S-Adenosyl-L-methionine + zymosterol ⇌ S-Adenosyl-L-homocysteine + Fecosterol + proton | cytosol | - | WP_000816232.1 or WC3_RS06160 | -
S-Adenosyl-L-methionine: Cycloartenol Methyltransferase | S-Adenosyl-L-methionine + Cycloartenol ⇌ 24-Methylenecycloartanol + S-Adenosyl-L-homocysteine + proton | cytosol | - | WC3_RS06160 or WP_000816232.1 | -
S-Adenosyl-L-methionine:cytochrome-c-L-lysine N6-methyltransferase | Protein N6,N6-dimethyl-L-lysine + S-Adenosyl-L-methionine ⇌ Protein N6,N6,N6-trimethyl-L-lysine + S-Adenosyl-L-homocysteine | cytosol | - | WC3_RS17975 | -
S-Adenosyl-L-methionine:calmodulin-L-lysine N6-methyltransferase | S-Adenosyl-L-methionine + Calmodulin L-lysine ⇌ S-Adenosyl-L-homocysteine + Calmodulin N6-methyl-L-lysine + proton | cytosol | - | WC3_RS17975 | -
S-adenosyl-L-methionine:16-methoxy-2,3-dihydro-3-hydroxytabersonine N-methyltransferase | 16-Methoxy-2,3-dihydro-3-hydroxytabersonine + S-Adenosyl-L-methionine ⇌ S-Adenosyl-L-homocysteine + Deacetoxyvindoline + proton | cytosol | - | WC3_RS20755 or WP_000805497.1 | -
S-Adenosyl-L-methionine:5,7,4-trihydroxyflavone 4-O-methyltransferase | S-Adenosyl-L-methionine + Apigenin ⇌ Acacetin + S-Adenosyl-L-homocysteine + proton | cytosol | - | WP_000098896.1 or WC3_RS14200 | -
hydroxycinnamoyl-CoA:anthocyanidin 3,5-diglucoside 5-O-glucoside-6-O-hydroxycinnamoyltransferase | Caffeoyl-CoA + Pelargonidin 3,5-di-beta-D-glucoside ⇌ Coenzyme A + proton + Pelargonidin 3-glucoside 5-caffeoylglucoside | cytosol | - | WC3_RS01125 | -
hydroxycinnamoyl-CoA:anthocyanidin 3,5-diglucoside 5-O-glucoside-6-O-hydroxycinnamoyltransferase | Caffeoyl-CoA + Delphinidin 3,5-diglucoside ⇌ Coenzyme A + Delphinidin 3-glucoside 5-caffoyl-glucoside + proton | cytosol | - | WC3_RS01125 | -
hydroxycinnamoyl-CoA:anthocyanidin 3,5-diglucoside 5-O-glucoside-6-O-hydroxycinnamoyltransferase | 4-coumaroyl-CoA(4-) + Pelargonidin 3,5-di-beta-D-glucoside ⇌ Pelargonidin 3-O-beta-D-glucoside 5-O-(6-coumaroyl-beta-D-glucoside) + Coenzyme A | cytosol | - | WC3_RS01125 | -
hydroxycinnamoyl-CoA:anthocyanidin 3,5-diglucoside 5-O-glucoside-6-O-hydroxycinnamoyltransferase | 4-coumaroyl-CoA(4-) + Delphinidin 3,5-diglucoside ⇌ Delphinidin 3-O-beta-D-glucoside 5-O-(6-coumaroyl-beta-D-glucoside) + Coenzyme A | cytosol | - | WC3_RS01125 | -
hydroxycinnamoyl-CoA:anthocyanidin 3,5-diglucoside 5-O-glucoside-6-O-hydroxycinnamoyltransferase | Caffeoyl-CoA + Cyanin ⇌ Cyanidin 3-glucoside 5-caffeoylglucoside + Coenzyme A + proton | cytosol | - | WC3_RS01125 | -
hydroxycinnamoyl-CoA:anthocyanidin 3,5-diglucoside 5-O-glucoside-6-O-hydroxycinnamoyltransferase | 4-coumaroyl-CoA(4-) + Cyanin ⇌ Cyanidin 3-O-beta-D-glucoside 5-O-(6-coumaroyl-beta-D-glucoside) + Coenzyme A | cytosol | - | WC3_RS01125 | -
Kievitone-hydrate hydro-lyase | Kievitone hydrate ⇌ Water + Kievitone | cytosol | - | WC3_RS16140 | -
4-Methylumbelliferyl-acetate acylhydrolase | 4-Methylumbelliferyl acetate + Water ⇌ Acetate + proton + Hymecromone | cytosol | - | WP_000801813.1 or WC3_RS19355 | -
Malonyl-CoA:anthranilate N-malonyltransferase | anthranilate + Malonyl-CoA ⇌ Coenzyme A + N-Malonylanthranilate | cytosol | - | WP_001186650.1 or WC3_RS20600 | -
(R)-mandelate:NAD+ 2-oxidoreductase | Nicotinamide adenine dinucleotide + (R)-Mandelate ⇌ Benzoylformate + proton + Nicotinamide adenine dinucleotide - reduced | cytosol | - | WP_000799956.1 or WC3_RS02890 | -
quercetin:oxygen 2,3-oxidoreductase (decyclizing) | O2 + Quercetin ⇌ 2-Protocatechoylphloroglucinolcarboxylate + carbon monoxide | cytosol | - | WP_000639811.1 | -
(R)-(+)-Citronellal:NAD+ Oxidoreductase | Water + Nicotinamide adenine dinucleotide + (R)-(+)-Citronellal ⇌ Citronellate + 2 proton + Nicotinamide adenine dinucleotide - reduced | cytosol | - | WC3_RS02890 or WP_000799956.1 | -
(S)-(-)-Citronellal:NAD+ Oxidoreductase | Water + Nicotinamide adenine dinucleotide + (S)-3,7-Dimethyloct-6-enal ⇌ Citronellate + 2 proton + Nicotinamide adenine dinucleotide - reduced | cytosol | - | WC3_RS02890 or WP_000799956.1 | -
thiomorpholine-3-carboxylate:NADP+ 5,6-oxidoreductase | Nicotinamide adenine dinucleotide phosphate + Thiomorpholine 3-carboxylate ⇌ 3,4-Dehydrothiomorpholine-3-carboxylate + proton + Nicotinamide adenine dinucleotide phosphate - reduced | cytosol | - | WP_001028083.1 or WC3_RS09860 | -
thiomorpholine-3-carboxylate:NAD+ 5,6-oxidoreductase | Nicotinamide adenine dinucleotide + Thiomorpholine 3-carboxylate ⇌ 3,4-Dehydrothiomorpholine-3-carboxylate + proton + Nicotinamide adenine dinucleotide - reduced | cytosol | - | WP_001028083.1 or WC3_RS09860 | -
violaxanthin-neoxanthin isomerase (epoxide-opening) | Violaxanthin ⇌ Neoxanthin | cytosol | - | WC3_RS21435 or WC3_RS08590 | -
violaxanthin-neoxanthin isomerase (epoxide-opening) | 9-cis-Neoxanthin ⇌ 9-cis-Violaxanthin | cytosol | - | WC3_RS08590 or WC3_RS21435 | -

Genes: WP_000816232.1, WC3_RS06160, WC3_RS17975, WC3_RS01125, WC3_RS16140, WP_000801813.1, WC3_RS19355, WP_001186650.1, WC3_RS20600, WC3_RS20755, WP_000805497.1, WP_000799956.1, WC3_RS02890, WP_000639811.1, WP_000098896.1, WC3_RS14200, WP_001028083.1, WC3_RS09860, WC3_RS21435, WC3_RS08590